Folate metabolism in Prevotella baroniae F0067
Subsystem of AGORA2 Prevotella baroniae F0067, a genome-scale metabolic model of Prevotella baroniae F0067, version 2.01. It holds 22 reactions and 14 genes.
Reactions are grouped by the subsystem they have in other AGORA2 strains.

reaction | equation | compartment | EC | gene rule | PMID
ADCS: 4-amino-4-deoxychorismate synthase | chorismate + L-glutamine => 4-amino-4-deoxychorismate + L-glutamate | cytoplasm | 2.6.1.85 | HMPREF9135_RS10500 or HMPREF9135_RS10500 | -
DHFS: dihydrofolate synthase | ATP + Dihydropteroate + L-glutamate => ADP + 7,8-Dihydrofolate + H+ + phosphate | cytoplasm | 6.3.2.12 | HMPREF9135_RS00605 and HMPREF9135_RS00605 | -
DHFOR2: dihydrofolate reductase | 7,8-Dihydrofolate + NADP+ <=> Folate + NADPH | cytoplasm | 1.5.1.3 | HMPREF9135_RS02685 | -
DHFR: Dihydrofolate Reductase | 7,8-Dihydrofolate + H+ + NADPH <=> NADP+ + 5,6,7,8-Tetrahydrofolate | cytoplasm | 1.5.1.3 | HMPREF9135_RS02685 | -
FPGS_tm: TetrahydrofolateL-glutamate gamma-ligase (ADP-forming) | ATP + L-glutamate + 5,6,7,8-Tetrahydrofolate => ADP + H+ + phosphate + Tetrahydrofolyl-[Glu](2) | cytoplasm | 6.3.2.17 | HMPREF9135_RS00605 and HMPREF9135_RS00605 | -
FTHFL: Formate-Tetrahydrofolate Ligase | ATP + Formate + 5,6,7,8-Tetrahydrofolate => 10-Formyltetrahydrofolate + ADP + phosphate | cytoplasm | 6.3.2.17 | HMPREF9135_RS07475 | -
FPGS7: Folylpolyglutamate Synthetase (10Fthf) | 10-Formyltetrahydrofolate + ATP + 4 L-glutamate => 10-formyltetrahydrofolate-[Glu](5) + ADP + 3 H2O + H+ + phosphate | cytoplasm | 6.3.2.17 | HMPREF9135_RS00605 and HMPREF9135_RS00605 | -
MTHFC: Methenyltetrahydrofolate Cyclohydrolase | H2O + 5,10-Methenyltetrahydrofolate <=> 10-Formyltetrahydrofolate + H+ | cytoplasm | 3.5.4.9 | HMPREF9135_RS07475 or (HMPREF9135_RS08695 and HMPREF9135_RS08695) | -
GLUFORT: Glutamate formiminotransferase (EC 2.1.2.5) @ Glutamate formyltransferase | 5-Formiminotetrahydrofolate + L-glutamate <=> N-Formimidoyl-L-glutamate + H+ + 5,6,7,8-Tetrahydrofolate | cytoplasm | 2.1.2.5 | HMPREF9135_RS03205 | -
AKP1: alkaline phosphatase (Dihydroneopterin) | 7,8-dihydroneopterin 3-triphosphate(4-) + 3 H2O => Dihydroneopterin + 2 H+ + 3 phosphate | cytoplasm | 3.1.3.1 | HMPREF9135_RS06345 or HMPREF9135_RS03690 | -
DHNPA: dihydroneopterin aldolase | Dihydroneopterin => 2-Amino-4-hydroxy-6-hydroxymethyl-7,8-dihydropteridine + glycolaldehyde | cytoplasm | 4.1.2.25 | HMPREF9135_RS02390 | -
DHPS: dihydropteroate synthase | 2-Amino-4-hydroxy-6-hydroxymethyl-7,8-dihydropteridine + 4-Aminobenzoate => Dihydropteroate + H2O | cytoplasm | 2.5.1.15 | HMPREF9135_RS04010 | -
HPPK: 2-amino-4-hydroxy-6-hydroxymethyldihydropteridine diphosphokinase | 2-Amino-4-hydroxy-6-hydroxymethyl-7,8-dihydropteridine + ATP => 2-Amino-4-hydroxy-6-hydroxymethyl-7,8-dihydropteridine diphosphate + AMP + H+ | cytoplasm | 2.7.6.3 | HMPREF9135_RS03135 | -
FOLD3: dihydropteroate synthase | 2-Amino-4-hydroxy-6-hydroxymethyl-7,8-dihydropteridine diphosphate + 4-Aminobenzoate => Dihydropteroate + Diphosphate | cytoplasm | 2.5.1.15 | HMPREF9135_RS04010 | -
DAPMDH: Meso-diaminopimelate D-dehydrogenase | meso-2,6-Diaminoheptanedioate + H2O + NADP+ <=> H+ + L-2-Amino-6-oxopimelate + NADPH + Ammonium | cytoplasm | 1.4.1.16 | HMPREF9135_RS07680 | -
FTHFCL: 5-Formethyltetrahydrofolate Cyclo-Ligase | 5-formyltetrahydrofolate(2-) + ATP => ADP + 5,10-Methenyltetrahydrofolate + phosphate | cytoplasm | 6.3.3.2 | HMPREF9135_RS02210 | -
MTHFD: Methylenetetrahydrofolate Dehydrogenase (NADP) | 5,10-Methylenetetrahydrofolate + NADP+ <=> 5,10-Methenyltetrahydrofolate + NADPH | cytoplasm | 1.5.1.5 | HMPREF9135_RS08695 and HMPREF9135_RS08695 | -
r0120: GTP 7, 8-8, 9-Dihydrolase | GTP + H2O => Formamidopyrimidine nucleoside triphosphate | cytoplasm | 3.5.4.16 | HMPREF9135_RS03530 | -
r0775: Formamidopyrimidine Nucleoside Triphosphate 7, 8-8, 9-Dihydrolase | Formamidopyrimidine nucleoside triphosphate + H2O => 2,5-Diaminopyrimidine nucleoside triphosphate + Formate + H+ | cytoplasm | 3.5.4.16 | HMPREF9135_RS03530 | -
r0777: GTP 7, 8-8, 9-Dihydrolase | 2,5-Diaminopyrimidine nucleoside triphosphate => 2,5-Diamino-6-(5-triphosphoryl-3,4-trihydroxy-2-oxopentyl)- amino-4-oxopyrimidine | cytoplasm | 3.5.4.16 | HMPREF9135_RS03530 | -
r0708: 2-Amino-4-Hydroxy-6- (Erythro-1, 2, 3-Trihydroxypropyl) Dihydropteridine Triphosphate 7, 8-8, 9-Dihydrolase | 7,8-dihydroneopterin 3-triphosphate(4-) + H2O => 2,5-Diamino-6-(5-triphosphoryl-3,4-trihydroxy-2-oxopentyl)- amino-4-oxopyrimidine | cytoplasm | 3.5.4.16 | HMPREF9135_RS03530 | -
r0792: 5-Methyltetrahydrofolate:NAD+ Oxidoreductase / Ec:1.5.1.20 | 5-Methyltetrahydrofolate + NAD+ <=> 2 H+ + 5,10-Methylenetetrahydrofolate + NADH | cytoplasm | 1.5.1.20 | - | -

Genes: HMPREF9135_RS10500, HMPREF9135_RS06345, HMPREF9135_RS03690, HMPREF9135_RS07680, HMPREF9135_RS02685, HMPREF9135_RS00605, HMPREF9135_RS02390, HMPREF9135_RS04010, HMPREF9135_RS02210, HMPREF9135_RS07475, HMPREF9135_RS03205, HMPREF9135_RS03135, HMPREF9135_RS08695, HMPREF9135_RS03530